# Metabolic pathways - Macrococcus sp. IME1552 (part 5 of 5)
KEGG pathway macr01100
Organism: Macrococcus sp. IME1552 (Prokaryotes > Bacteria > Bacilli > Macrococcus)
The steps and any description are KEGG's general ones. This genome's genes are matched to them by orthology.

[Further reactions]
- L-Citrulline <=> L-Arginine. 2 L-Arginine + 3 Reduced flavodoxin + 4 Oxygen <=> 2 L-Citrulline + 2 Nitric oxide + 3 Oxidized flavodoxin + 4 H2O (R11711, EC 1.14.14.47). Catalysed by nitric-oxide synthase, bacterial: BHM04_00405.
- Pyridoxamine phosphate <=> Pyridoxamine. ATP + Pyridoxamine <=> ADP + Pyridoxamine phosphate (R02493, EC 2.7.1.35). Catalysed by pyridoxine kinase: BHM04_11505.
- D-Glucono-1,5-lactone <=> beta-D-Glucose. beta-D-Glucose + NAD+ <=> D-Glucono-1,5-lactone + NADH + H+ (R01520, EC 1.1.1.47). Catalysed by glucose 1-dehydrogenase: BHM04_00525, BHM04_09280.
- D-Glucono-1,5-lactone <=> beta-D-Glucose. beta-D-Glucose + NADP+ <=> D-Glucono-1,5-lactone + NADPH + H+ (R01521, EC 1.1.1.47). Catalysed by glucose 1-dehydrogenase: BHM04_00525, BHM04_09280.
- D-Gluconic acid <=> 6-Phospho-D-gluconate. ATP + D-Gluconic acid <=> ADP + 6-Phospho-D-gluconate (R01737, EC 2.7.1.12). Catalysed by gluconokinase: BHM04_07590.
- O-Phospho-L-serine <=> L-Cysteine. O-Phospho-L-serine + Hydrogen sulfide <=> L-Cysteine + Orthophosphate (R07274, EC 2.5.1.47). Catalysed by cysteine synthase: BHM04_11145.
- Thiamine <=> 5-(2-Hydroxyethyl)-4-methylthiazole + 4-Amino-5-hydroxymethyl-2-methylpyrimidine. Thiamine + H2O <=> 4-Amino-5-hydroxymethyl-2-methylpyrimidine + 5-(2-Hydroxyethyl)-4-methylthiazole + H+ (R02133, EC 3.5.99.2). Catalysed by thiaminase (transcriptional activator TenA): BHM04_05500, BHM04_12200.
- N-Formyl-4-amino-5-aminomethyl-2-methylpyrimidine <=> 4-Amino-5-aminomethyl-2-methylpyrimidine. N-Formyl-4-amino-5-aminomethyl-2-methylpyrimidine + H2O <=> 4-Amino-5-aminomethyl-2-methylpyrimidine + Formate (R11313, EC 3.5.1.-). Catalysed by formylaminopyrimidine deformylase: BHM04_08570.
- 4-Amino-5-aminomethyl-2-methylpyrimidine <=> 4-Amino-5-hydroxymethyl-2-methylpyrimidine. 4-Amino-5-aminomethyl-2-methylpyrimidine + H2O <=> 4-Amino-5-hydroxymethyl-2-methylpyrimidine + Ammonia (R09993, EC 3.5.99.2). Catalysed by thiaminase (transcriptional activator TenA): BHM04_05500, BHM04_12200.
- Thymine <=> Thymidine. Thymidine + Orthophosphate <=> Thymine + 2-Deoxy-D-ribose 1-phosphate (R01570, EC 2.4.2.2). Catalysed by pyrimidine-nucleoside phosphorylase: deoA.
- Thymidine <=> dTMP. ATP + Thymidine <=> ADP + dTMP (R01567, EC 2.7.1.21). Catalysed by thymidine kinase: BHM04_12065.
- Thymidine <=> dTMP. dTMP + H2O <=> Thymidine + Orthophosphate (R01569, EC 3.1.3.5). Catalysed by 5'-nucleotidase: BHM04_06755.
- Biotin <=> Biotinyl-5'-AMP. ATP + Biotin <=> Diphosphate + Biotinyl-5'-AMP (R01074, EC 6.3.4.15). Catalysed by BirA family transcriptional regulator, biotin operon repressor / biotin---[acetyl-CoA-carboxylase] ligase: BHM04_03585.
- Biotinyl-5'-AMP <=> Holo-[carboxylase]. Biotinyl-5'-AMP + Apo-[carboxylase] <=> AMP + Holo-[carboxylase] (R05145, EC 6.3.4.15). Catalysed by BirA family transcriptional regulator, biotin operon repressor / biotin---[acetyl-CoA-carboxylase] ligase: BHM04_03585.
- HCO3- <=> CO2. HCO3- + H+ <=> CO2 + H2O (R10092, EC 4.2.1.1). Catalysed by carbonic anhydrase: BHM04_00620.
- Starch <=> Dextrin. Starch <=> Dextrin + Maltose (R02112, EC 3.2.1.1). Catalysed by alpha-amylase: BHM04_08300.
- Maltodextrin <=> Maltose. Maltodextrin + H2O <=> Maltose (R11262, EC 3.2.1.1). Catalysed by alpha-amylase: BHM04_08300.
- Maltose <=> D-Glucose. Maltose + H2O <=> 2 D-Glucose (R00028, EC 3.2.1.20). Catalysed by alpha-glucosidase: BHM04_07895, BHM04_09390.
- Tetrahydrobiopterin <=> 7,8-Dihydrobiopterin. Tetrahydrobiopterin + NADP+ <=> 7,8-Dihydrobiopterin + NADPH + H+ (R11765, EC 1.5.1.3). Catalysed by dihydrofolate reductase: BHM04_03735.
- Reduced FMN <=> FMN. Reduced FMN + NADP+ <=> FMN + NADPH + H+ (R05706, EC 1.5.1.38). Catalysed by FMN reductase (NADPH): BHM04_00965.
- S-(Hydroxymethyl)glutathione <=> S-Formylglutathione. S-(Hydroxymethyl)glutathione + NAD+ <=> S-Formylglutathione + NADH + H+ (R06983, EC 1.1.1.284). Catalysed by S-(hydroxymethyl)glutathione dehydrogenase / alcohol dehydrogenase: BHM04_10210.
- Molybdoenzyme molybdenum cofactor <=> Guanylyl molybdenum cofactor. Molybdoenzyme molybdenum cofactor + GTP <=> Guanylyl molybdenum cofactor + Diphosphate (R11581, EC 2.7.7.77). Catalysed by molybdenum cofactor guanylyltransferase: BHM04_09495.
- Propanoate <=> Propanoyl-CoA. ATP + Propanoate + CoA <=> AMP + Diphosphate + Propanoyl-CoA (R00925, EC 6.2.1.1). Catalysed by acetyl-CoA synthetase: BHM04_01840.
- Propanoate <=> Propanoyl phosphate. ATP + Propanoate <=> ADP + Propanoyl phosphate (R01353, EC 2.7.2.1). Catalysed by acetate kinase: BHM04_01975.
- D-Tagatose 6-phosphate <=> D-Tagatose 1,6-bisphosphate. D-Tagatose 6-phosphate + ATP <=> D-Tagatose 1,6-bisphosphate + ADP (R03236, EC 2.7.1.11). Catalysed by 6-phosphofructokinase 1: BHM04_02040.
- D-Tagatose 6-phosphate <=> D-Tagatose 1,6-bisphosphate. CTP + D-Tagatose 6-phosphate <=> CDP + D-Tagatose 1,6-bisphosphate (R03237, EC 2.7.1.11). Catalysed by 6-phosphofructokinase 1: BHM04_02040.
- D-Tagatose 6-phosphate <=> D-Tagatose 1,6-bisphosphate. UTP + D-Tagatose 6-phosphate <=> UDP + D-Tagatose 1,6-bisphosphate (R03238, EC 2.7.1.11). Catalysed by 6-phosphofructokinase 1: BHM04_02040.
- D-Tagatose 6-phosphate <=> D-Tagatose 1,6-bisphosphate. ITP + D-Tagatose 6-phosphate <=> IDP + D-Tagatose 1,6-bisphosphate (R03239, EC 2.7.1.11). Catalysed by 6-phosphofructokinase 1: BHM04_02040.
- myo-Inositol 4-phosphate <=> myo-Inositol. myo-Inositol 4-phosphate + H2O <=> myo-Inositol + Orthophosphate (R01186, EC 3.1.3.25). Catalysed by myo-inositol-1(or 4)-monophosphatase: BHM04_05860.
- Glycerone <=> Glycerone phosphate. Phosphoenolpyruvate + Glycerone <=> Pyruvate + Glycerone phosphate (R01012, EC 2.7.1.121). Catalysed by phosphoenolpyruvate---glycerone phosphotransferase subunit DhaK: BHM04_07800; phosphoenolpyruvate---glycerone phosphotransferase subunit DhaL: BHM04_07795; phosphoenolpyruvate---glycerone phosphotransferase subunit DhaM: BHM04_07790.
- 4-Aminobutyraldehyde <=> 4-Aminobutanoate. 4-Aminobutyraldehyde + NADP+ + H2O <=> 4-Aminobutanoate + NADPH + H+ (R01986, EC 1.2.1.3). Catalysed by aldehyde dehydrogenase (NAD+): BHM04_07695.
- 4-Aminobutyraldehyde <=> 4-Aminobutanoate. 4-Aminobutyraldehyde + NAD+ + H2O <=> 4-Aminobutanoate + NADH + H+ (R02549, EC 1.2.1.3). Catalysed by aldehyde dehydrogenase (NAD+): BHM04_07695.
- 5-Hydroxy-N-formylkynurenine <=> 5-Hydroxykynurenine. 5-Hydroxy-N-formylkynurenine + H2O <=> 5-Hydroxykynurenine + Formate (R04911, EC 3.5.1.9). Catalysed by arylformamidase: BHM04_00200.
- 3,4-Dihydroxymandelaldehyde <=> 3,4-Dihydroxyphenylethyleneglycol. 3,4-Dihydroxyphenylethyleneglycol + NAD+ <=> 3,4-Dihydroxymandelaldehyde + NADH + H+ (R04880, EC 1.1.1.1). Catalysed by S-(hydroxymethyl)glutathione dehydrogenase / alcohol dehydrogenase: BHM04_10210; alcohol dehydrogenase, propanol-preferring: BHM04_07700.
- L-Glutamate 5-semialdehyde <=> L-Glutamate. L-Glutamate 5-semialdehyde + NAD+ + H2O <=> L-Glutamate + NADH + H+ (R00245, EC 1.2.1.88). Catalysed by 1-pyrroline-5-carboxylate dehydrogenase: BHM04_06600.
- 3'-Phosphoadenylyl sulfate <=> Adenylyl sulfate. 3'-Phosphoadenylyl sulfate + H2O <=> Adenylyl sulfate + Orthophosphate (R00508, EC 3.1.3.7). Catalysed by bifunctional oligoribonuclease and PAP phosphatase NrnA: BHM04_02015.
- Raffinose <=> Melibiose. Raffinose + H2O <=> Melibiose + D-Fructose (R02410, EC 3.2.1.26). Catalysed by beta-fructofuranosidase: BHM04_00020.
- Stachyose <=> D-Gal alpha 1->6D-Gal alpha 1->6D-Glucose. Stachyose + H2O <=> D-Gal alpha 1->6D-Gal alpha 1->6D-Glucose + D-Fructose (R03635, EC 3.2.1.26). Catalysed by beta-fructofuranosidase: BHM04_00020.
- sn-Glycerol 3-phosphate <=> Glycerone phosphate. sn-Glycerol 3-phosphate + NAD+ <=> Glycerone phosphate + NADH + H+ (R00842, EC 1.1.1.94). Catalysed by glycerol-3-phosphate dehydrogenase (NAD(P)+): BHM04_03465.
- sn-Glycerol 3-phosphate <=> Glycerone phosphate. sn-Glycerol 3-phosphate + NADP+ <=> Glycerone phosphate + NADPH + H+ (R00844, EC 1.1.1.94). Catalysed by glycerol-3-phosphate dehydrogenase (NAD(P)+): BHM04_03465.
- sn-Glycerol 3-phosphate <=> Glycerol. ATP + Glycerol <=> ADP + sn-Glycerol 3-phosphate (R00847, EC 2.7.1.30). Catalysed by glycerol kinase: BHM04_04590.
- sn-Glycerol 3-phosphate <=> Glycerone phosphate. sn-Glycerol 3-phosphate + FAD <=> Glycerone phosphate + FADH2 (R00848, EC 1.1.5.3). Catalysed by glycerol-3-phosphate dehydrogenase: BHM04_04585.
- sn-Glycerol 3-phosphate <=> 1-Acyl-sn-glycerol 3-phosphate. Acyl phosphate + sn-Glycerol 3-phosphate <=> 1-Acyl-sn-glycerol 3-phosphate + Orthophosphate (R12241, EC 2.3.1.275). Catalysed by acyl phosphate:glycerol-3-phosphate acyltransferase: BHM04_04315.
- 1,2-Diacyl-sn-glycerol <=> Phosphatidate. ATP + 1,2-Diacyl-sn-glycerol <=> ADP + Phosphatidate (R02240, EC 2.7.1.107). Catalysed by diacylglycerol kinase (ATP): BHM04_00520.
- 1,2-Diacyl-sn-glycerol <=> 3-D-Glucosyl-1,2-diacylglycerol. UDP-glucose + 1,2-Diacyl-sn-glycerol <=> UDP + 3-D-Glucosyl-1,2-diacylglycerol (R02689, EC 2.4.1.315). Catalysed by processive 1,2-diacylglycerol beta-glucosyltransferase: BHM04_06295.
- 3-D-Glucosyl-1,2-diacylglycerol <=> Diglucosyldiacylglycerol. 3-D-Glucosyl-1,2-diacylglycerol + UDP-glucose <=> Diglucosyldiacylglycerol + UDP (R04377, EC 2.4.1.315). Catalysed by processive 1,2-diacylglycerol beta-glucosyltransferase: BHM04_06295.
- Diglucosyldiacylglycerol <=> Glycerophosphoglycoglycerolipid. Phosphatidylglycerol + Diglucosyldiacylglycerol <=> 1,2-Diacyl-sn-glycerol + Glycerophosphoglycoglycerolipid (R05081, EC 2.7.8.20). Catalysed by lipoteichoic acid synthase: BHM04_07230.
- alpha-Kojibiosyldiacylglycerol <=> Glycerophosphoglycoglycerolipid. Phosphatidylglycerol + alpha-Kojibiosyldiacylglycerol <=> 1,2-Diacyl-sn-glycerol + Glycerophosphoglycoglycerolipid (R10849, EC 2.7.8.20). Catalysed by lipoteichoic acid synthase: BHM04_07230.
- N-Acetyl-D-glucosamine 6-phosphate <=> D-Glucosamine 6-phosphate. N-Acetyl-D-glucosamine 6-phosphate + H2O <=> D-Glucosamine 6-phosphate + Acetate (R02059, EC 3.5.1.25). Catalysed by N-acetylglucosamine-6-phosphate deacetylase: BHM04_10185.
- N-Acetyl-D-glucosamine 6-phosphate <=> N-Acetylmuramic acid 6-phosphate. (R)-Lactate + N-Acetyl-D-glucosamine 6-phosphate <=> N-Acetylmuramic acid 6-phosphate + H2O (R08555, EC 4.2.1.126). Catalysed by N-acetylmuramic acid 6-phosphate etherase: BHM04_07965.
- 3-(Methylthio)propanoate <=> 1,2-Dihydroxy-5-(methylthio)pent-1-en-3-one. 1,2-Dihydroxy-5-(methylthio)pent-1-en-3-one + Oxygen <=> 3-(Methylthio)propanoate + Formate + CO (R07363, EC 1.13.11.53). Catalysed by 1,2-dihydroxy-3-keto-5-methylthiopentene dioxygenase: BHM04_11595.
- CDP-diacylglycerol <=> Phosphatidylglycerophosphate. CDP-diacylglycerol + sn-Glycerol 3-phosphate <=> CMP + Phosphatidylglycerophosphate (R01801, EC 2.7.8.5). Catalysed by CDP-diacylglycerol---glycerol-3-phosphate 3-phosphatidyltransferase: BHM04_04740.
- Cardiolipin <=> Phosphatidylglycerol. 2 Phosphatidylglycerol <=> Cardiolipin + Glycerol (R07390, EC 2.7.8.-). Catalysed by cardiolipin synthase A/B: BHM04_12230.
- D-Glucose 6-phosphate <=> D-Glucose. ATP + D-Glucose <=> ADP + D-Glucose 6-phosphate (R00299, EC 2.7.1.2). Catalysed by glucokinase: BHM04_03040.
- D-Glucose 6-phosphate <=> D-Fructose 6-phosphate (R00771, EC 5.3.1.9). Catalysed by glucose-6-phosphate isomerase: BHM04_06570.
- D-Ornithine <=> 5-Amino-2-oxopentanoic acid. D-Ornithine + 2-Oxo acid <=> 5-Amino-2-oxopentanoic acid + D-Amino acid (R02459, EC 2.6.1.21). Catalysed by D-alanine transaminase: BHM04_01730.
- Glutathione disulfide <=> Glutathione. 2 Glutathione + NADP+ <=> Glutathione disulfide + NADPH + H+ (R00115, EC 1.8.1.7). Catalysed by glutathione reductase (NADPH): BHM04_00145.
- Glutathione disulfide <=> Glutathione. Hydrogen peroxide + 2 Glutathione <=> Glutathione disulfide + 2 H2O (R00274, EC 1.11.1.9). Catalysed by glutathione peroxidase: BHM04_04565.
- Nitroalkane <=> Nitrite. Ethylnitronate + Oxygen + Reduced FMN <=> Acetaldehyde + Nitrite + FMN + H2O (R00025, EC 1.13.12.16). Catalysed by nitronate monooxygenase: BHM04_08630.
- L-Asparagine <=> L-Aspartate. L-Asparagine + H2O <=> L-Aspartate + Ammonia (R00485, EC 3.5.1.1). Catalysed by L-asparaginase: BHM04_03445.
- ITP <=> IMP. ITP + H2O <=> IMP + Diphosphate (R00720, EC 3.6.1.66). Catalysed by XTP/dITP diphosphohydrolase: BHM04_02355.
- ITP <=> IDP. ATP + IDP <=> ADP + ITP (R00722, EC 2.7.4.6). Catalysed by nucleoside-diphosphate kinase: BHM04_03500.
- Ethanol <=> Acetaldehyde. Ethanol + NAD+ <=> Acetaldehyde + NADH + H+ (R00754, EC 1.1.1.1). Catalysed by S-(hydroxymethyl)glutathione dehydrogenase / alcohol dehydrogenase: BHM04_10210; alcohol dehydrogenase, propanol-preferring: BHM04_07700.
- D-Ribose <=> D-Ribose 5-phosphate. ATP + D-Ribose <=> ADP + D-Ribose 5-phosphate (R01051, EC 2.7.1.15). Catalysed by ribokinase: BHM04_07825, BHM04_08020.
- ADP-ribose <=> D-Ribose 5-phosphate. ADP-ribose + H2O <=> AMP + D-Ribose 5-phosphate (R01054, EC 3.6.1.13, 3.6.1.-). Catalysed by ADP-ribose diphosphatase: BHM04_03350, BHM04_11670.
- Butanoylphosphate <=> Butanoyl-CoA. Butanoyl-CoA + Orthophosphate <=> CoA + Butanoylphosphate (R01174, EC 2.3.1.19). Catalysed by phosphate butyryltransferase: BHM04_10025.
- 2-Oxosuccinamate <=> Oxaloacetate. 2-Oxosuccinamate + H2O <=> Oxaloacetate + Ammonia (R00348, EC 3.5.1.3). Catalysed by omega-amidase: BHM04_00365.
- Acyl-[acyl-carrier protein] <=> trans-2,3-Dehydroacyl-[acyl-carrier protein]. Acyl-[acyl-carrier protein] + NADP+ <=> trans-2,3-Dehydroacyl-[acyl-carrier protein] + NADPH + H+ (R01404, EC 1.3.1.10). Catalysed by enoyl-[acyl-carrier protein] reductase I: BHM04_06325.
- Deoxycytidine <=> dCMP. dCMP + H2O <=> Deoxycytidine + Orthophosphate (R01664, EC 3.1.3.5). Catalysed by 5'-nucleotidase: BHM04_06755.
- Deoxycytidine <=> dCMP. ATP + Deoxycytidine <=> ADP + dCMP (R01666, EC 2.7.1.74). Catalysed by deoxyadenosine/deoxycytidine kinase: BHM04_11465.
- Butanoylphosphate <=> Butanoic acid. ATP + Butanoic acid <=> ADP + Butanoylphosphate (R01688, EC 2.7.2.7). Catalysed by butyrate kinase: BHM04_10020.
- (R)-S-Lactoylglutathione <=> (R)-Lactate. (R)-S-Lactoylglutathione + H2O <=> Glutathione + (R)-Lactate (R01736, EC 3.1.2.6). Catalysed by hydroxyacylglutathione hydrolase: BHM04_03055, BHM04_09965.
- O-Acetyl-L-homoserine <=> L-Homoserine. Acetyl-CoA + L-Homoserine <=> CoA + O-Acetyl-L-homoserine (R01776, EC 2.3.1.31). Catalysed by homoserine O-succinyltransferase/O-acetyltransferase: BHM04_09890.
- Imidazole-4-acetaldehyde <=> Imidazole-4-acetate. Imidazole-4-acetaldehyde + NAD+ + H2O <=> Imidazole-4-acetate + NADH + H+ (R04065, EC 1.2.1.3). Catalysed by aldehyde dehydrogenase (NAD+): BHM04_07695.
- Nicotinamide-beta-riboside <=> Nicotinamide. Nicotinamide-beta-riboside + Orthophosphate <=> Nicotinamide + alpha-D-Ribose 1-phosphate (R02294, EC 2.4.2.1). Catalysed by purine-nucleoside phosphorylase: BHM04_09630.
- Nicotinamide-beta-riboside <=> Nicotinamide D-ribonucleotide. Nicotinamide D-ribonucleotide + H2O <=> Nicotinamide-beta-riboside + Orthophosphate (R02323, EC 3.1.3.5). Catalysed by 5'-nucleotidase: BHM04_06755.
- Nicotinamide D-ribonucleotide <=> NAD+. ATP + Nicotinamide D-ribonucleotide <=> Diphosphate + NAD+ (R00137, EC 2.7.7.1, 2.7.7.18). Catalysed by nicotinate-nucleotide adenylyltransferase: BHM04_02755; HTH-type transcriptional regulator, transcriptional repressor of NAD biosynthesis genes: BHM04_01645.
- Nicotinamide-beta-riboside <=> Nicotinamide D-ribonucleotide. ATP + Nicotinamide-beta-riboside <=> ADP + Nicotinamide D-ribonucleotide (R02324, EC 2.7.1.22). Catalysed by HTH-type transcriptional regulator, transcriptional repressor of NAD biosynthesis genes: BHM04_01645.
- Deoxycytidine <=> Deoxyuridine. Deoxycytidine + H2O <=> Deoxyuridine + Ammonia (R02485, EC 3.5.4.5). Catalysed by cytidine deaminase: BHM04_02885, BHM04_10455.
- Deoxyuridine <=> dUMP. ATP + Deoxyuridine <=> ADP + dUMP (R02099, EC 2.7.1.21). Catalysed by thymidine kinase: BHM04_12065.
- Deoxyuridine <=> dUMP. dUMP + H2O <=> Deoxyuridine + Orthophosphate (R02102, EC 3.1.3.5). Catalysed by 5'-nucleotidase: BHM04_06755.
- Deoxyuridine <=> Uracil. Deoxyuridine + Orthophosphate <=> Uracil + 2-Deoxy-D-ribose 1-phosphate (R02484, EC 2.4.2.2, 2.4.2.1). Catalysed by pyrimidine-nucleoside phosphorylase: deoA; purine-nucleoside phosphorylase: BHM04_09630.
- beta-D-Fructose 6-phosphate <=> alpha-D-Glucose 6-phosphate. alpha-D-Glucose 6-phosphate <=> beta-D-Fructose 6-phosphate (R02740, EC 5.3.1.9). Catalysed by glucose-6-phosphate isomerase: BHM04_06570.
- 2-Deoxy-D-ribose 1-phosphate <=> 2-Deoxy-D-ribose 5-phosphate (R02749, EC 5.4.2.7). Catalysed by phosphopentomutase: BHM04_11930.
- 2-Deoxy-D-ribose 5-phosphate <=> D-Glyceraldehyde 3-phosphate. 2-Deoxy-D-ribose 5-phosphate <=> D-Glyceraldehyde 3-phosphate + Acetaldehyde (R01066, EC 4.1.2.4). Catalysed by deoxyribose-phosphate aldolase: BHM04_11920.
- 2-Deoxy-D-ribose 5-phosphate <=> Deoxyribose. 2-Deoxy-D-ribose 5-phosphate + ADP <=> Deoxyribose + ATP (R02750, EC 2.7.1.15). Catalysed by ribokinase: BHM04_07825, BHM04_08020.
- 3-Oxoacyl-[acyl-carrier protein] <=> (3R)-3-Hydroxyacyl-[acyl-carrier protein]. (3R)-3-Hydroxyacyl-[acyl-carrier protein] + NADP+ <=> 3-Oxoacyl-[acyl-carrier protein] + NADPH + H+ (R02767, EC 1.1.1.100). Catalysed by 3-oxoacyl-[acyl-carrier protein] reductase: BHM04_04755, BHM04_05130, BHM04_05420, BHM04_05505, BHM04_07565, BHM04_10335.
- (3R)-3-Hydroxyacyl-[acyl-carrier protein] <=> trans-2,3-Dehydroacyl-[acyl-carrier protein]. (3R)-3-Hydroxyacyl-[acyl-carrier protein] <=> trans-2,3-Dehydroacyl-[acyl-carrier protein] + H2O (R10208, EC 4.2.1.59). Catalysed by 3-hydroxyacyl-[acyl-carrier-protein] dehydratase: BHM04_12175.
- UDP-N-acetylmuramoyl-L-alanine <=> UDP-N-acetylmuramoyl-L-alanyl-D-glutamate. ATP + UDP-N-acetylmuramoyl-L-alanine + D-Glutamate <=> ADP + Orthophosphate + UDP-N-acetylmuramoyl-L-alanyl-D-glutamate (R02783, EC 6.3.2.9). Catalysed by UDP-N-acetylmuramoylalanine--D-glutamate ligase: murD (BHM04_05665).
- UDP-N-acetylmuramoyl-L-alanyl-D-glutamate <=> UDP-N-acetylmuramoyl-L-alanyl-gamma-D-glutamyl-L-lysine. ATP + UDP-N-acetylmuramoyl-L-alanyl-D-glutamate + L-Lysine <=> ADP + Orthophosphate + UDP-N-acetylmuramoyl-L-alanyl-gamma-D-glutamyl-L-lysine (R02786, EC 6.3.2.7). Catalysed by UDP-N-acetylmuramoyl-L-alanyl-D-glutamate-L-lysine ligase: BHM04_06280.
- UDP-N-acetylmuramoyl-L-alanyl-gamma-D-glutamyl-L-lysine <=> UDPMurNAc(oyl-L-Ala-D-gamma-Glu-L-Lys-D-Ala-D-Ala). ATP + UDP-N-acetylmuramoyl-L-alanyl-gamma-D-glutamyl-L-lysine + D-Alanyl-D-alanine <=> ADP + Orthophosphate + UDPMurNAc(oyl-L-Ala-D-gamma-Glu-L-Lys-D-Ala-D-Ala) (R04573, EC 6.3.2.10). Catalysed by UDP-N-acetylmuramoyl-tripeptide--D-alanyl-D-alanine ligase: BHM04_12245.
- UDPMurNAc(oyl-L-Ala-D-gamma-Glu-L-Lys-D-Ala-D-Ala) <=> MurAc(oyl-L-Ala-D-gamma-Glu-L-Lys-D-Ala-D-Ala)-diphospho-undecaprenol. UDPMurNAc(oyl-L-Ala-D-gamma-Glu-L-Lys-D-Ala-D-Ala) + di-trans,poly-cis-Undecaprenyl phosphate <=> UMP + MurAc(oyl-L-Ala-D-gamma-Glu-L-Lys-D-Ala-D-Ala)-diphospho-undecaprenol (R05629, EC 2.7.8.13). Catalysed by phospho-N-acetylmuramoyl-pentapeptide-transferase: BHM04_05670.
- MurAc(oyl-L-Ala-D-gamma-Glu-L-Lys-D-Ala-D-Ala)-diphospho-undecaprenol <=> Undecaprenyl-diphospho-N-acetylmuramoyl-(N-acetylglucosamine)-L-alanyl-gamma-D-glutamyl-L-lysyl-D-alanyl-D-alanine. MurAc(oyl-L-Ala-D-gamma-Glu-L-Lys-D-Ala-D-Ala)-diphospho-undecaprenol + UDP-N-acetyl-alpha-D-glucosamine <=> Undecaprenyl-diphospho-N-acetylmuramoyl-(N-acetylglucosamine)-L-alanyl-gamma-D-glutamyl-L-lysyl-D-alanyl-D-alanine + UDP (R05662, EC 2.4.1.227). Catalysed by UDP-N-acetylglucosamine--N-acetylmuramyl-(pentapeptide) pyrophosphoryl-undecaprenol N-acetylglucosamine transferase: BHM04_03780.
- Undecaprenyl-diphospho-N-acetylmuramoyl-(N-acetylglucosamine)-L-alanyl-gamma-D-glutamyl-L-lysyl-D-alanyl-D-alanine <=> Undecaprenyl-diphospho-N-acetylmuramoyl-(N-acetylglucosamine)-L-alanyl-D-isoglutaminyl-L-lysyl-D-alanyl-D-alanine. ATP + Undecaprenyl-diphospho-N-acetylmuramoyl-(N-acetylglucosamine)-L-alanyl-gamma-D-glutamyl-L-lysyl-D-alanyl-D-alanine + Ammonia <=> ADP + Orthophosphate + Undecaprenyl-diphospho-N-acetylmuramoyl-(N-acetylglucosamine)-L-alanyl-D-isoglutaminyl-L-lysyl-D-alanyl-D-alanine (R05030, EC 6.3.5.13). Catalysed by lipid II isoglutaminyl synthase (glutamine-hydrolysing): BHM04_00575; lipid II isoglutaminyl synthase (glutamine-hydrolysing): BHM04_00570.
- Undecaprenyl-diphospho-N-acetylmuramoyl-(N-acetylglucosamine)-L-alanyl-D-isoglutaminyl-L-lysyl-D-alanyl-D-alanine <=> Undecaprenyl-diphospho-N-acetylmuramoyl-(N-acetylglucosamine)-L-alanyl-D-isoglutaminyl-L-lysyl-(glycyl)-D-alanyl-D-alanine. Glycyl-tRNA(Gly) + Undecaprenyl-diphospho-N-acetylmuramoyl-(N-acetylglucosamine)-L-alanyl-D-isoglutaminyl-L-lysyl-D-alanyl-D-alanine <=> tRNA(Gly) + Undecaprenyl-diphospho-N-acetylmuramoyl-(N-acetylglucosamine)-L-alanyl-D-isoglutaminyl-L-lysyl-(glycyl)-D-alanyl-D-alanine (R08776, EC 2.3.2.16). Catalysed by peptidoglycan pentaglycine glycine transferase (the first glycine): BHM04_09350.
- Undecaprenyl-diphospho-N-acetylmuramoyl-(N-acetylglucosamine)-L-alanyl-D-isoglutaminyl-L-lysyl-(glycyl)-D-alanyl-D-alanine <=> Undecaprenyl-diphospho-N-acetylmuramoyl-(N-acetylglucosamine)-L-alanyl-D-isoglutaminyl-L-lysyl-(glycyl)3-D-alanyl-D-alanine. 2 Glycyl-tRNA(Gly) + Undecaprenyl-diphospho-N-acetylmuramoyl-(N-acetylglucosamine)-L-alanyl-D-isoglutaminyl-L-lysyl-(glycyl)-D-alanyl-D-alanine <=> 2 tRNA(Gly) + Undecaprenyl-diphospho-N-acetylmuramoyl-(N-acetylglucosamine)-L-alanyl-D-isoglutaminyl-L-lysyl-(glycyl)3-D-alanyl-D-alanine (R08777, EC 2.3.2.17). Catalysed by peptidoglycan pentaglycine glycine transferase (the second and third glycine): BHM04_03940.
- XTP <=> Xanthosine 5'-phosphate. XTP + H2O <=> Xanthosine 5'-phosphate + Diphosphate (R02720, EC 3.6.1.66). Catalysed by XTP/dITP diphosphohydrolase: BHM04_02355.
- Pantetheine <=> Pantetheine 4'-phosphate. ATP + Pantetheine <=> ADP + Pantetheine 4'-phosphate (R02971, EC 2.7.1.33). Catalysed by type II pantothenate kinase: BHM04_12000.
- 3-Mercaptolactate <=> Mercaptopyruvate. 3-Mercaptolactate + NAD+ <=> Mercaptopyruvate + NADH + H+ (R03104, EC 1.1.1.27). Catalysed by L-lactate dehydrogenase: BHM04_09430.
- UDP-N-acetylmuramoyl-L-alanine <=> UDP-N-acetylmuramate. ATP + UDP-N-acetylmuramate + L-Alanine <=> ADP + Orthophosphate + UDP-N-acetylmuramoyl-L-alanine (R03193, EC 6.3.2.8). Catalysed by UDP-N-acetylmuramate--alanine ligase: BHM04_01800.
- 4-Trimethylammoniobutanal <=> 4-Trimethylammoniobutanoate. 4-Trimethylammoniobutanal + NAD+ + H2O <=> 4-Trimethylammoniobutanoate + NADH + H+ (R03283, EC 1.2.1.3). Catalysed by aldehyde dehydrogenase (NAD+): BHM04_07695.
- 2',3'-Cyclic AMP <=> 3'-AMP. 2',3'-Cyclic AMP + H2O <=> 3'-AMP (R03537, EC 3.1.4.16). Catalysed by 2',3'-cyclic-nucleotide 2'-phosphodiesterase / 3'-nucleotidase: BHM04_00530; 2',3'-cyclic-nucleotide 2'-phosphodiesterase: BHM04_04715.
- 3'-AMP <=> Adenosine. 3'-AMP + H2O <=> Adenosine + Orthophosphate (R01562, EC 3.1.3.6). Catalysed by 2',3'-cyclic-nucleotide 2'-phosphodiesterase / 3'-nucleotidase: BHM04_00530.
- 2',3'-Cyclic UMP <=> 3'-UMP. 2',3'-Cyclic UMP + H2O <=> 3'-UMP (R03538, EC 3.1.4.16). Catalysed by 2',3'-cyclic-nucleotide 2'-phosphodiesterase / 3'-nucleotidase: BHM04_00530; 2',3'-cyclic-nucleotide 2'-phosphodiesterase: BHM04_04715.
- 3'-UMP <=> Uridine. 3'-UMP + H2O <=> Uridine + Orthophosphate (R01877, EC 3.1.3.6). Catalysed by 2',3'-cyclic-nucleotide 2'-phosphodiesterase / 3'-nucleotidase: BHM04_00530.
- Carbamate <=> Carbamoyl phosphate. ATP + Carbamate <=> ADP + Carbamoyl phosphate (R01395, EC 6.3.5.5). Catalysed by carbamoyl-phosphate synthase large subunit: BHM04_05575; carbamoyl-phosphate synthase small subunit: BHM04_05580.
- D-Allose 6-phosphate <=> D-Allulose 6-phosphate (R09030, EC 5.3.1.6). Catalysed by ribose 5-phosphate isomerase B: BHM04_12090.
- L-Selenocysteine <=> L-Alanine + Hydrogen selenide. L-Selenocysteine + Reduced acceptor <=> Hydrogen selenide + L-Alanine + Acceptor (R03599, EC 4.4.1.16). Catalysed by cysteine desulfurase / selenocysteine lyase: BHM04_06790.
- Glutaminyl-tRNA <=> L-Glutamyl-tRNA(Gln). Glutaminyl-tRNA + L-Glutamate + Orthophosphate + ADP <=> L-Glutamyl-tRNA(Gln) + L-Glutamine + ATP + H2O (R03905, EC 6.3.5.7). Catalysed by aspartyl-tRNA(Asn)/glutamyl-tRNA(Gln) amidotransferase subunit A: gatA (BHM04_00485); aspartyl-tRNA(Asn)/glutamyl-tRNA(Gln) amidotransferase subunit B: BHM04_00490; aspartyl-tRNA(Asn)/glutamyl-tRNA(Gln) amidotransferase subunit C: BHM04_00480.
- L-Glutamyl-tRNA(Gln) <=> L-Glutamate. ATP + L-Glutamate + tRNA(Gln) <=> AMP + Diphosphate + L-Glutamyl-tRNA(Gln) (R03651, EC 6.1.1.24). Catalysed by nondiscriminating glutamyl-tRNA synthetase: BHM04_11305.
- 2',3'-Cyclic CMP <=> 3'-CMP. 2',3'-Cyclic CMP + H2O <=> 3'-CMP (R03929, EC 3.1.4.16). Catalysed by 2',3'-cyclic-nucleotide 2'-phosphodiesterase / 3'-nucleotidase: BHM04_00530; 2',3'-cyclic-nucleotide 2'-phosphodiesterase: BHM04_04715.
- 3'-CMP <=> Cytidine. 3'-CMP + H2O <=> Cytidine + Orthophosphate (R02370, EC 3.1.3.6). Catalysed by 2',3'-cyclic-nucleotide 2'-phosphodiesterase / 3'-nucleotidase: BHM04_00530.
- 5-Hydroxyindoleacetaldehyde <=> 5-Hydroxyindoleacetate. 5-Hydroxyindoleacetaldehyde + NAD+ + H2O <=> 5-Hydroxyindoleacetate + H+ + NADH (R04903, EC 1.2.1.3). Catalysed by aldehyde dehydrogenase (NAD+): BHM04_07695.
- L-Selenocystathionine <=> Selenohomocysteine. L-Selenocystathionine + H2O <=> Selenohomocysteine + Ammonia + Pyruvate (R04941, EC 4.4.1.13). Catalysed by cysteine-S-conjugate beta-lyase: BHM04_01745.
- L-Selenomethionine <=> Selenomethionyl-tRNA(Met). ATP + L-Selenomethionine + tRNA(Met) <=> AMP + Diphosphate + Selenomethionyl-tRNA(Met) (R04773, EC 6.1.1.10). Catalysed by methionyl-tRNA synthetase: BHM04_03245, BHM04_11030.
- 2',3'-Cyclic GMP <=> Guanosine 3'-phosphate. 2',3'-Cyclic GMP + H2O <=> Guanosine 3'-phosphate (R05135, EC 3.1.4.16). Catalysed by 2',3'-cyclic-nucleotide 2'-phosphodiesterase / 3'-nucleotidase: BHM04_00530; 2',3'-cyclic-nucleotide 2'-phosphodiesterase: BHM04_04715.
- Guanosine 3'-phosphate <=> Guanosine. Guanosine 3'-phosphate + H2O <=> Guanosine + Orthophosphate (R02148, EC 3.1.3.6). Catalysed by 2',3'-cyclic-nucleotide 2'-phosphodiesterase / 3'-nucleotidase: BHM04_00530.
- trans-3-Chloroacrylic acid <=> trans-3-Chloroallyl aldehyde. trans-3-Chloroallyl aldehyde + H2O <=> trans-3-Chloroacrylic acid + 2 H+ (R05237, EC 1.2.1.3). Catalysed by aldehyde dehydrogenase (NAD+): BHM04_07695.
- trans-3-Chloroallyl aldehyde <=> trans-3-Chloro-2-propene-1-ol. trans-3-Chloro-2-propene-1-ol + NAD+ <=> trans-3-Chloroallyl aldehyde + NADH + H+ (R05233, EC 1.1.1.1). Catalysed by S-(hydroxymethyl)glutathione dehydrogenase / alcohol dehydrogenase: BHM04_10210; alcohol dehydrogenase, propanol-preferring: BHM04_07700.
- cis-3-Chloroacrylic acid <=> cis-3-Chloroallyl aldehyde. cis-3-Chloroallyl aldehyde + H2O <=> cis-3-Chloroacrylic acid + 2 H+ (R05238, EC 1.2.1.3). Catalysed by aldehyde dehydrogenase (NAD+): BHM04_07695.
- cis-3-Chloroallyl aldehyde <=> cis-3-Chloro-2-propene-1-ol. cis-3-Chloro-2-propene-1-ol + NAD+ <=> cis-3-Chloroallyl aldehyde + NADH + H+ (R05234, EC 1.1.1.1). Catalysed by S-(hydroxymethyl)glutathione dehydrogenase / alcohol dehydrogenase: BHM04_10210; alcohol dehydrogenase, propanol-preferring: BHM04_07700.
- Chloroacetic acid <=> Chloroacetaldehyde. Chloroacetaldehyde + NAD+ + H2O <=> Chloroacetic acid + NADH + H+ (R05286, EC 1.2.1.3). Catalysed by aldehyde dehydrogenase (NAD+): BHM04_07695.
- 4-Chlorocatechol <=> 5-Chloro-2-hydroxymuconic semialdehyde. 4-Chlorocatechol + Oxygen <=> 5-Chloro-2-hydroxymuconic semialdehyde (R05406, EC 1.13.11.2). Catalysed by catechol 2,3-dioxygenase: BHM04_00040.
- L-Allothreonine <=> Glycine. L-Allothreonine <=> Glycine + Acetaldehyde (R06171, EC 4.1.2.48). Catalysed by threonine aldolase: BHM04_08730.
- (R)-Lipoate <=> Lipoyl-AMP. ATP + (R)-Lipoate <=> Diphosphate + Lipoyl-AMP (R07770, EC 6.3.1.20). Catalysed by lipoate---protein ligase: BHM04_01130.
- scyllo-Inositol <=> 2,4,6/3,5-Pentahydroxycyclohexanone. scyllo-Inositol + NADP+ <=> 2,4,6/3,5-Pentahydroxycyclohexanone + NADPH + H+ (R09954, EC 1.1.1.-). Catalysed by scyllo-inositol 2-dehydrogenase (NADP+): BHM04_00380.
- Maltose 6'-phosphate <=> Maltose. Maltose 6'-phosphate + H2O <=> Maltose + Orthophosphate (R10486, EC 3.1.3.90). Catalysed by maltose 6'-phosphate phosphatase: BHM04_08695.
- (S)-2-Aminobutanoate <=> 2-Oxobutanoate. (S)-2-Aminobutanoate + 2-Oxoglutarate <=> 2-Oxobutanoate + L-Glutamate (R10991, EC 2.6.1.42). Catalysed by branched-chain amino acid aminotransferase: BHM04_11450.
- (R)-Lipoate <=> Enzyme N6-(lipoyl)lysine. ATP + (R)-Lipoate + [Lipoyl-carrier protein]-L-lysine <=> Protein N6-(lipoyl)lysine + AMP + Diphosphate (R11143, EC 6.3.1.20). Catalysed by lipoate---protein ligase: BHM04_01130.
- Acyl-[acyl-carrier protein] <=> Acyl phosphate. Acyl-[acyl-carrier protein] + Orthophosphate <=> Acyl phosphate + Acyl-carrier protein (R12240, EC 2.3.1.274). Catalysed by phosphate acyltransferase: BHM04_05140.
- (R)-Lipoate <=> Lipoylprotein. ATP + (R)-Lipoate + Glycine cleavage system H <=> Lipoylprotein + AMP + Diphosphate (R12433, EC 6.3.1.20). Catalysed by lipoate---protein ligase: BHM04_01130.
- Dihydrolipoate <=> Dihydrolipoyl-AMP. ATP + Dihydrolipoate <=> Dihydrolipoyl-AMP + Diphosphate (R12434). Catalysed by lipoate---protein ligase: BHM04_01130.
- Acyl-[acyl-carrier protein] + Malonyl-[acyl-carrier protein] <=> 3-Oxoacyl-[acyl-carrier protein] + CO2 + Acyl-carrier protein (R02768, EC 2.3.1.179). Catalysed by 3-oxoacyl-[acyl-carrier-protein] synthase II: BHM04_06440.

[Other genes on the map]
- BHM04_12120: F0F1 ATP synthase subunit A [K02108]
- BHM04_12130: ATP synthase F0 subunit B [K02109]
- BHM04_12125: F0F1 ATP synthase subunit C [K02110]
- BHM04_12140: F0F1 ATP synthase subunit alpha [K02111; EC 7.1.2.2, 7.2.2.1]
- BHM04_12150: F0F1 ATP synthase subunit beta [K02112; EC 7.1.2.2, 7.2.2.1]
- BHM04_12135: ATP synthase F1 subunit delta [K02113]
- BHM04_12155: F0F1 ATP synthase subunit epsilon [K02114]
- BHM04_12145: F0F1 ATP synthase subunit gamma [K02115]
- BHM04_03660: cytochrome C [K02274; EC 7.1.1.9]
- BHM04_05800: cytochrome c oxidase subunit I [K02274; EC 7.1.1.9]
- BHM04_03665: cytochrome B5 [K02275; EC 7.1.1.9]
- BHM04_05805: cytochrome c oxidase subunit II [K02275; EC 7.1.1.9]
- BHM04_05795: cytochrome B oxidoreductase [K02276; EC 7.1.1.9]
- BHM04_05790: cytochrome B6 [K02277; EC 7.1.1.9]
- BHM04_09420: glucosamine-6-phosphate deaminase [K02564; EC 3.5.99.6]
- BHM04_01850: hypothetical protein [K03693]
- BHM04_06690: NADH dehydrogenase [K03885; EC 1.6.5.9]
- BHM04_06705: NADH dehydrogenase [K03885; EC 1.6.5.9]
- BHM04_03535: menaquinol-cytochrome C reductase [K03886; EC 7.1.1.8]
- BHM04_03540: cytochrome b6 [K03887; EC 7.1.1.8]
- BHM04_03545: cytochrome C oxidase Cbb3 [K03888; EC 7.1.1.8]
- BHM04_00670: glycosyltransferase [K04478; EC 2.4.99.28]
- BHM04_09450: hypothetical protein [K07258; EC 3.4.16.4]
- BHM04_00445: D-alanyl-D-alanine carboxypeptidase [K07260; EC 3.4.17.14]
- BHM04_00450: hypothetical protein [K07260; EC 3.4.17.14]
- BHM04_10200: hypothetical protein [K07260; EC 3.4.17.14]
- BHM04_05675: penicillin-binding protein [K12552; EC 3.4.-.-]

[Modules complete in this genome]
- Cysteine biosynthesis, serine => cysteine (M00021)
- Shikimate pathway, phosphoenolpyruvate + erythrose-4P => chorismate (M00022)
- Riboflavin biosynthesis, plants and bacteria, GTP => riboflavin/FMN/FAD (M00125)
- Tetrahydrofolate biosynthesis, GTP => THF (M00126)
- C10-C20 isoprenoid biosynthesis, bacteria (M00364)
- De novo purine biosynthesis, PRPP + glutamine => IMP (M00048)
- Adenine ribonucleotide biosynthesis, IMP => ADP,ATP (M00049)
- Guanine ribonucleotide biosynthesis, IMP => GDP,GTP (M00050)
- Pyrimidine ribonucleotide biosynthesis, UMP => UDP/UTP,CDP/CTP (M00052)
- Deoxyribonucleotide biosynthesis, ADP/GDP/CDP/UDP => dATP/dGTP/dCTP/dUTP (M00053)
- Methionine salvage pathway (M00034)
- C1-unit interconversion, prokaryotes (M00140)
- Formaldehyde assimilation, ribulose monophosphate pathway (M00345)
- Histidine degradation, histidine => N-formiminoglutamate => glutamate (M00045)
- Citrate cycle, first carbon oxidation, oxaloacetate => 2-oxoglutarate (M00010)
- Citrate cycle, second carbon oxidation, 2-oxoglutarate => oxaloacetate (M00011)
- Glycolysis, core module involving three-carbon compounds (M00002)
- Gluconeogenesis, oxaloacetate => fructose-6P (M00003)
- Pentose phosphate pathway (Pentose phosphate cycle) (M00004)
- PRPP biosynthesis, ribose-5P => PRPP (M00005)
- Pentose phosphate pathway, oxidative phase, glucose-6P => ribulose-5P (M00006)
- Glycolysis (Embden-Meyerhof pathway), glucose => pyruvate (M00001)
- NAD biosynthesis, aspartate => quinolinate => NAD (M00115)
- Menaquinone biosynthesis, chorismate (+ polyprenyl-PP) => menaquinol (M00116)
- Pantothenate biosynthesis, valine/L-aspartate => pantothenate (M00119)
- Pentose phosphate pathway, non-oxidative phase, fructose-6P => ribose-5P (M00007)
- Citrate cycle (TCA cycle, Krebs cycle) (M00009)
- Threonine biosynthesis, aspartate => homoserine => threonine (M00018)
- Coenzyme A biosynthesis, pantothenate => CoA (M00120)
- C5 isoprenoid biosynthesis, non-mevalonate pathway (M00096)
- Cytochrome bc1 complex respiratory unit (M00151)
- Cytochrome c oxidase, prokaryotes (M00155)
- UDP-Glc biosynthesis, Glc => UDP-Glc (M00549)
- Glycine cleavage system (M00621)
- F-type ATPase, prokaryotes and chloroplasts (M00157)
- Phosphate acetyltransferase-acetate kinase pathway, acetyl-CoA => acetate (M00579)
- Fatty acid biosynthesis, initiation (M00082)
- Fatty acid biosynthesis, elongation (M00083)
- Pyruvate oxidation, pyruvate => acetyl-CoA (M00307)
- Cysteine biosynthesis, methionine => cysteine (M00609)
- Glycogen biosynthesis, glucose-1P => glycogen/starch (M00854)
- Lipoic acid biosynthesis, animals and bacteria, octanoyl-ACP => dihydrolipoyl-H => dihydrolipoyl-E2 (M00883)
- Molybdenum cofactor biosynthesis, GTP => molybdenum cofactor (M00880)
- UDP-L-FucNAc biosynthesis, UDP-GlcNAc => UDP-L-FucNAc (M00923)
- Proline degradation, proline => glutamate (M00970)
- Proline metabolism (M00972)
- Heme biosynthesis, bacteria, glutamyl-tRNA => coproporphyrin III => heme (M00926)
- UDP-GlcNAc biosynthesis, prokaryotes, Fru-6P => UDP-GlcNAc (M00909)
- Pyridoxal phosphate biosynthesis, R5P + glyceraldehyde-3P + glutamine => pyridoxal-P (M00916)
- Thiamine salvage pathway, HMP/HET => TMP (M00899)
- UDP-MurNAc biosynthesis, Fru-6P => UDP-MurNAc (M00995)
- PreQ1 biosynthesis, GTP => 7-Aminomethyl-7-deazaguanine (M00988)
- UDP-ManNAcA biosynthesis, UDP-GlcNAc => UDP-ManNAcA (M01014)
